Porphyrin and chlorophyll metabolism in Saccharomyces cerevisiae S288C
Subsystem of The Consensus Genome-Scale Metabolic Model of Yeast (hongzhonglu/digital_cell_course), a genome-scale metabolic model of Saccharomyces cerevisiae S288C. It holds 13 reactions and 22 genes.

- H+ + L-glycine + succinyl-CoA => 5-aminolevulinate + CO2 + CoA in the mitochondrion. 5-aminolevulinate synthase (EC 2.3.1.37), encoded by HEM1 [YDR232W]. KEGG R00830; MetaNetX MNXR95695.
- 2 5-aminolevulinate => H+ + 2 H2O + porphobilinogen in the cytoplasm. porphobilinogen synthase (EC 4.2.1.24), encoded by HEM2 [YGL040C]. KEGG R00036; MetaNetX MNXR103095.
- H2O + 4 porphobilinogen => 4 ammonium + preuroporphyrinogen in the cytoplasm. hydroxymethylbilane synthase (EC 2.5.1.61), encoded by HEM3 [YDL205C]. KEGG R00084; MetaNetX MNXR100658.
- preuroporphyrinogen => H2O + uroporphyrinogen III in the cytoplasm. uroporphyrinogen-III synthase (EC 4.2.1.75), encoded by HEM4 [YOR278W]. KEGG R03165; MetaNetX MNXR105139.
- 4 H+ + uroporphyrinogen III => 4 CO2 + coproporphyrinogen III in the cytoplasm. uroporphyrinogen decarboxylase (uroporphyrinogen III) (EC 4.1.1.37), encoded by HEM12 [YDR047W]. KEGG R03197; MetaNetX MNXR105140.
- coproporphyrinogen III + 2 H+ + oxygen => 2 CO2 + 2 H2O + protoporphyrinogen in the cytoplasm. coproporphyrinogen oxidase (O2 required) (EC 1.3.3.3), encoded by HEM13 [YDR044W]. KEGG R03220; MetaNetX MNXR96880.
- 3 oxygen + 2 protoporphyrinogen => 6 H2O + 2 protoporphyrin in the mitochondrion. protoporphyrinogen oxidase (EC 1.3.3.4), encoded by HEM14 [YER014W]. KEGG R03222; MetaNetX MNXR103132.
- iron(2+) + protoporphyrin => ferroheme b + 2 H+ in the mitochondrion. ferrochelatase (EC 4.99.1.1), encoded by HEM15 [YOR176W]. KEGG R00310; MetaNetX MNXR99471.
- farnesyl diphosphate + ferroheme b + H2O => diphosphate + heme o in the mitochondrion. Heme O synthase (EC 2.5.1.-), encoded by COX10 [YPL172C]. PMID 11788607. KEGG R07411; MetaNetX MNXR100596.
- heme o + NADH + oxygen => H2O + heme a + NAD in the mitochondrion. heme O monooxygenase (EC 1.18.1.6), encoded by COX15 [YER141W] or (ARH1 [YDR376W] and YAH1 [YPL252C]). PMID 11788607. MetaNetX MNXR100595.
- Cytochrome c <=> ferroheme b + Apocytochrome c in the mitochondrion. Cytochrome c apocytochrome-c-lyase (EC 4.4.1.17, 4.4.1.-), encoded by CYC3 [YAL039C] or CYT2 [YKL087C]. KEGG R02480; MetaNetX MNXR138510. added after new annotation (PR #142) | MetaNetX ID curated (PR #220)
- 4 H+ + 4 iron(2+) + oxygen <=> 2 H2O + 4 iron(3+) in the mitochondrion. Fe(II):oxygen oxidoreductase; Fe2+:oxygen oxidoreductase (EC 1.16.3.1), encoded by YFH1 [YDL120W]. KEGG R00078; MetaNetX MNXR99561. added after new annotation (PR #142)
- NADPH [cytoplasm] + 2 iron(3+) [extracellular] <=> H+ [cytoplasm] + 2 iron(2+) [cytoplasm] + NADP(+) [cytoplasm]. Fe(II):NADP+ oxidoreductase (EC 1.16.1.7), encoded by FRE8 [YLR047C] or FRE2 [YKL220C] or FRE1 [YLR214W] or FRE4 [YNR060W] or FRE7 [YOL152W] or FRE3 [YOR381W] or FRE5 [YOR384W]. KEGG R09541; MetaNetX MNXR112960. added after new annotation (PR #142)

Genes: HEM1, HEM13, HEM15, COX15, ARH1, YAH1, COX10, HEM3, HEM2, HEM14, HEM12, HEM4, CYC3, CYT2, YFH1, FRE8, FRE2, FRE1, FRE4, FRE7, FRE3, FRE5